One subsystem of Path2Models BMID000000141176, a genome-scale metabolic model of Erythrobacter litoralis (strain HTCC2594): 11 reactions and 21 genes.
The model assigns no subsystems; reactions are grouped by the KEGG pathway of their KEGG reaction, so a group may be only a fragment of its pathway. Arrows are two-way because the pipeline did not curate directions.

- CoA + acetoacetyl-CoA(4-) ⇌ 2 acetyl-CoA(4-) in the intracellular. Acetyl-CoA:acetyl-CoA C-acetyltransferase (EC 2.3.1.16, 2.3.1.9), encoded by ELI_00045 or ELI_00285 or ELI_01475 or ELI_06705 or ELI_12035 or ELI_12090.
- H(+) + NADH(2-) + acetyl-CoA(4-) ⇌ CoA + acetaldehyde + NAD(+) in the intracellular. acetaldehyde:NAD+ oxidoreductase (CoA-acetylating) (EC 1.2.1.10), encoded by MetaCyc_GHLE_917_MONOMER or MetaCyc_GHLE_1878_MONOMER.
- H(+) + NADH(2-) + benzene + dioxygen ⇌ cis-1,2-dihydrobenzene-1,2-diol + NAD(+) in the intracellular. benzene,NADH:oxygene 1,2-oxidoreductase (EC 1.14.12.3), encoded by ELI_12420.
- 2-Hydroxymuconate semialdehyde + H2O + NAD(+) ⇌ H(+) + NADH(2-) + (3E)-2-oxohex-3-enedioate in the intracellular. 2-Hydroxymuconate semialdehyde:NAD+ 6-oxidoreductase (EC 1.2.1.-, 1.2.1.32, 1.2.1.85), encoded by MetaCyc_GHLE_1878_MONOMER.
- H(+) + (3E)-2-oxohex-3-enedioate ⇌ CO(2) + 2-Hydroxy-2,4-pentadienoate in the intracellular. 4-Oxalocrotonate carboxy-lyase (EC 4.1.1.77), no gene assigned.
- H(+) + trans-glutaconyl-CoA ⇌ CO(2) + crotonoyl-CoA(4-) in the intracellular. Glutaconyl-1-CoA carboxy-lyase (EC 1.3.8.6, 4.1.1.70), encoded by MetaCyc_GHLE_1873_MONOMER.
- H2O + crotonoyl-CoA(4-) ⇌ (S)-3-hydroxybutanoyl-CoA(4-) in the intracellular. (S)-3-Hydroxybutanoyl-CoA hydro-lyase (EC 4.2.1.-, 4.2.1.116, 4.2.1.17, 4.2.1.55), encoded by ELI_00050 or ELI_03470 or ELI_06025 or ELI_10030 or ELI_10035 or MetaCyc_GHLE_204_MONOMER or MetaCyc_GHLE_1468_MONOMER or MetaCyc_GHLE_2181_MONOMER.
- H(+) + acetoacetyl-CoA(4-) + NADPH ⇌ (S)-3-hydroxybutanoyl-CoA(4-) + NADP(+) in the intracellular. (S)-3-Hydroxybutanoyl-CoA:NADP+ oxidoreductase (EC 1.1.1.157, 1.1.1.35), encoded by ELI_14180 or ELI_00320.
- diphosphate(3-) + AMP + 4-hydroxybenzoyl-CoA(4-) ⇌ CoA + 4-hydroxybenzoate + ATP in the intracellular. 4-Hydroxybenzoate:CoA ligase (AMP-forming) (EC 6.2.1.27), encoded by MetaCyc_GHLE_2386_MONOMER.
- 2 H(+) + reduced ferredoxin + 4-hydroxybenzoyl-CoA(4-) ⇌ oxidized ferredoxin + H2O + benzoyl-CoA in the intracellular. benzoyl-CoA:acceptor oxidoreductase (EC 1.3.7.9), no gene assigned.
- diphosphate(3-) + AMP + benzoyl-CoA ⇌ CoA + benzoate + ATP in the intracellular. benzoate:CoA ligase (AMP-forming) (EC 6.2.1.25), no gene assigned.

Genes: ELI_00050, ELI_03470, ELI_06025, ELI_10030, ELI_10035, MetaCyc_GHLE_204_MONOMER, MetaCyc_GHLE_1468_MONOMER, MetaCyc_GHLE_2181_MONOMER, ELI_00045, ELI_00285, ELI_01475, ELI_06705, ELI_12035, ELI_12090, ELI_12420, ELI_14180, ELI_00320, MetaCyc_GHLE_917_MONOMER, MetaCyc_GHLE_1878_MONOMER, MetaCyc_GHLE_1873_MONOMER, MetaCyc_GHLE_2386_MONOMER

Subsystem: Benzoate degradation